SRR9219923.asm1 (Gibbons-Lab/2021_microbiome_course_data): Purine and Pyrimidine Biosynthesis
Organism: an organism or community that the file does not name
28 reactions and 31 genes.
The model file names no subsystems; reactions are grouped by the subsystem or pathway that their identifiers have in BiGG, VMH, KEGG or MetaCyc, so a group may be only a fragment of its pathway.

reaction | equation | compartment | EC | gene rule | PMID
ADSS: Adenylosuccinate synthase | L-Aspartate + GTP + IMP -> N6-(1,2-Dicarboxyethyl)-AMP + GDP + 2 H+ + Phosphate | cytosol | 6.3.4.4 | k141_36_14 | -
ADSL1r: Adenylsuccinate lyase | N6-(1,2-Dicarboxyethyl)-AMP <-> AMP + Fumarate | cytosol | 4.3.2.2 | k141_36_15 | -
ADSL2r: Adenylosuccinate lyase | (S)-2-[5-Amino-1-(5-phospho-D-ribosyl)imidazole-4-carboxamido]succinate <-> 5-Amino-1-(5-Phospho-D-ribosyl)imidazole-4-carboxamide + Fumarate | cytosol | 4.3.2.2 | k141_36_15 | -
AICART: Phosphoribosylaminoimidazolecarboxamide formyltransferase | 10-Formyltetrahydrofolate + 5-Amino-1-(5-Phospho-D-ribosyl)imidazole-4-carboxamide <-> 5-Formamido-1-(5-phospho-D-ribosyl)imidazole-4-carboxamide + 5,6,7,8-Tetrahydrofolate | cytosol | 2.1.2.3 | k141_285_25 | -
IMPC: IMP cyclohydrolase | H2O + IMP <-> 5-Formamido-1-(5-phospho-D-ribosyl)imidazole-4-carboxamide | cytosol | 2.1.2.3, 3.5.4.10 | k141_285_25 | -
GARFT: Phosphoribosylglycinamide formyltransferase | 10-Formyltetrahydrofolate + N1-(5-Phospho-D-ribosyl)glycinamide <-> N2-Formyl-N1-(5-phospho-D-ribosyl)glycinamide + H+ + 5,6,7,8-Tetrahydrofolate | cytosol | 2.1.2.2 | k141_272_10 or k141_272_11 | -
PRFGS: Phosphoribosylformylglycinamidine synthase | ATP + N2-Formyl-N1-(5-phospho-D-ribosyl)glycinamide + L-Glutamine + H2O -> ADP + 2-(Formamido)-N1-(5-phospho-D-ribosyl)acetamidine + L-Glutamate + 2 H+ + Phosphate | cytosol | 6.3.5.3 | k141_235_10 | -
PRAIS: Phosphoribosylaminoimidazole synthase | ATP + 2-(Formamido)-N1-(5-phospho-D-ribosyl)acetamidine -> ADP + 5-amino-1-(5-phospho-D-ribosyl)imidazole + H+ + Phosphate | cytosol | 6.3.3.1 | k141_272_10 or k141_272_12 | -
AIRC2: Phosphoribosylaminoimidazole carboxylase | 5-amino-1-(5-phospho-D-ribosyl)imidazole + ATP + Bicarbonate -> 5-phosphoribosyl-5-carboxyaminoimidazole + ADP + H+ + Phosphate | cytosol | 6.3.4.18 | k141_226_8 | -
AIRC3: Phosphoribosylaminoimidazole carboxylase (mutase rxn) | 5-amino-1-(5-phospho-D-ribosyl)imidazole-4-carboxylate <-> 5-phosphoribosyl-5-carboxyaminoimidazole | cytosol | 5.4.99.18 | k141_226_8 or k141_272_13 | -
DHORDfum: Fumarate dependent DHORD | (S)-Dihydroorotate + Fumarate -> Orotate + Succinate | cytosol | 1.3.98.1 | k141_272_19 | -
ORPT: Orotate phosphoribosyltransferase | Orotidine 5'-phosphate + Diphosphate <-> Orotate + 5-Phospho-alpha-D-ribose 1-diphosphate | cytosol | 2.4.2.10 | k141_222_31 or k141_272_18 | -
GLUPRT: Glutamine phosphoribosyldiphosphate amidotransferase | L-Glutamine + H2O + 5-Phospho-alpha-D-ribose 1-diphosphate -> L-Glutamate + Diphosphate + 5-Phospho-beta-D-ribosylamine | cytosol | 2.4.2.14 | k141_59_13 | -
PRAGSr: Phosphoribosylglycinamide synthase | ATP + Glycine + 5-Phospho-beta-D-ribosylamine <-> ADP + N1-(5-Phospho-D-ribosyl)glycinamide + H+ + Phosphate | cytosol | 6.3.4.13 | k141_272_10 | -
GART: GAR transformylase-T | ATP + Formate + N1-(5-Phospho-D-ribosyl)glycinamide -> ADP + N2-Formyl-N1-(5-phospho-D-ribosyl)glycinamide + H+ + Phosphate | cytosol | 2.1.2.- | k141_272_11 | -
ASPCT: Aspartate carbamoyltransferase | L-Aspartate + Carbamoyl phosphate -> N-Carbamoyl-L-aspartate + H+ + Phosphate | cytosol | 2.1.3.2 | k141_336_54 or k141_336_55 or k141_370_7 or (k141_370_7 and k141_370_8) | -
DHORTS: Dihydroorotase | (S)-Dihydroorotate + H2O <-> N-Carbamoyl-L-aspartate + H+ | cytosol | 3.5.2.3 | k141_272_22 or k141_336_54 or k141_370_7 | -
CTPS2: CTP synthase (glutamine) | ATP + L-Glutamine + H2O + UTP -> ADP + CTP + L-Glutamate + 2 H+ + Phosphate | cytosol | 6.3.4.2 | k141_59_15 | -
DHORD2: Dihydoorotic acid dehydrogenase (quinone8) | (S)-Dihydroorotate + Ubiquinone-8 -> Orotate + Ubiquinol-8 | cytosol | - | k141_272_20 or (k141_272_19 and k141_272_20) | -
DHORD5: Dihydroorotic acid (menaquinone-8) | (S)-Dihydroorotate + Menaquinone 8 -> Menaquinol 8 + Orotate | cytosol | - | k141_272_19 or (k141_272_19 and k141_272_20) | -
DHORDi: Dihydoorotic acid dehydrogenase  irreversible | (S)-Dihydroorotate + O2 -> Hydrogen peroxide + Orotate | cytosol | 1.3.99.11 | k141_272_19 and k141_272_20 | -
IMPD: IMP dehydrogenase | H2O + IMP + Nicotinamide adenine dinucleotide -> H+ + Nicotinamide adenine dinucleotide - reduced + Xanthosine 5'-phosphate | cytosol | 1.1.1.205 | k141_285_28 or k141_322_12 | -
GMPS: GMP synthase | ATP + Ammonium + Xanthosine 5'-phosphate -> AMP + GMP + 2 H+ + Diphosphate | cytosol | 6.3.5.2 | k141_329_1 | -
GK2: Guanylate kinase  GMPdATP | DATP + GMP <-> DADP + GDP | cytosol | 2.7.4.8 | k141_145_14 | -
GMPS2: GMP synthase | ATP + L-Glutamine + H2O + Xanthosine 5'-phosphate -> AMP + L-Glutamate + GMP + 2 H+ + Diphosphate | cytosol | 6.3.5.2 | k141_329_1 | -
OMPDC: Orotidine-5'-phosphate decarboxylase | H+ + Orotidine 5'-phosphate -> CO2 + UMP | cytosol | 4.1.1.23 | k141_272_18 or k141_272_21 | -
PRASCSi: Phosphoribosylaminoimidazolesuccinocarboxamide synthase | 5-amino-1-(5-phospho-D-ribosyl)imidazole-4-carboxylate + L-Aspartate + ATP -> (S)-2-[5-Amino-1-(5-phospho-D-ribosyl)imidazole-4-carboxamido]succinate + ADP + H+ + Phosphate | cytosol | 6.3.2.6 | k141_212_30 | -
YUMPS: YUMP synthetase | Alpha-D-Ribose 5-phosphate + Uracil <-> H2O + Pseudouridine 5 phosphate | cytosol | - | k141_321_86 or k141_49_20 or (k141_12_7 and k141_49_20) or (k141_295_86 and k141_52_29) | -

Genes: k141_36_15, k141_36_14, k141_285_25, k141_226_8, k141_272_13, k141_336_54, k141_336_55, k141_370_7, k141_370_8, k141_59_15, k141_272_20, k141_272_19, k141_272_22, k141_272_10, k141_272_11, k141_145_14, k141_59_13, k141_329_1, k141_285_28, k141_322_12, k141_272_18, k141_272_21, k141_222_31, k141_272_12, k141_212_30, k141_235_10, k141_321_86, k141_49_20, k141_12_7, k141_295_86, k141_52_29